One subsystem of AGORA2 Clostridium botulinum A str ATCC 19397, a genome-scale metabolic model of Clostridium botulinum A str ATCC 19397, version 2.01: 8 reactions and 6 genes.

1. Glycoaldehyde:CO2 ligase, EC 4.1.1.40
   CO2 + glycolaldehyde => H+ + 3-hydroxypyruvate  (cytosol)
   Genes: g.1488.peg.907

2. Glycerate Kinase, EC 2.7.1.165, 2.7.1.31
   ATP + D-glycerate => D-Glycerate 2-phosphate + ADP + H+  (cytosol)
   Genes: g.1488.peg.946

3. Phosphoglycolate Phosphatase, EC 3.1.3.18
   2-phosphonatoglycolate(3-) + H2O => glycolate + phosphate  (cytosol)
   Genes: g.1488.peg.2896 or g.1488.peg.1440

4. Glycolate oxidase, EC 1.1.3.15
   glycolate + O2 => glyoxylate + Hydrogen peroxide  (cytosol)
   Genes: g.1488.peg.3278

5. Glyoxylate Oxidase
   glyoxylate + H2O + NAD+ => 2 H+ + NADH + oxalate(2-)  (cytosol)
   Genes: g.1488.peg.772

6. Glycolate oxidase, EC 1.1.3.15
   glycolate + Ubiquinone-8 => glyoxylate + Ubiquinol-8  (cytosol)
   Genes: g.1488.peg.3278

7. Glycolate oxidase, EC 1.1.3.15
   glycolate + Menaquinone 8 => glyoxylate + Menaquinol 8  (cytosol)
   Genes: g.1488.peg.3278

8. Glycolate oxidase, EC 1.1.3.15
   2-Demethylmenaquinone 8 + glycolate => 2-Demethylmenaquinol 8 + glyoxylate  (cytosol)
   Genes: g.1488.peg.3278

Genes: g.1488.peg.907, g.1488.peg.772, g.1488.peg.946, g.1488.peg.3278, g.1488.peg.2896, g.1488.peg.1440

Subsystem: Glyoxylate and dicarboxylate metabolism